One subsystem of Path2Models BMID000000140862, a genome-scale metabolic model of Helicobacter pylori (strain B38): 11 reactions and 12 genes.
The model assigns no subsystems; reactions are grouped by the KEGG pathway of their KEGG reaction, so a group may be only a fragment of its pathway. Arrows are two-way because the pipeline did not curate directions.

- H(+) + ATP + flavin mononucleotide <=> diphosphate(3-) + FAD in the intracellular. ATP:FMN adenylyltransferase (EC 2.7.7.2), encoded by HELPY_0366.
- 3 H2O + GTP <=> 2 H(+) + diphosphate(3-) + formate + 2,5-diamino-4-hydroxy-6-(5-phosphonatoribosylamino)pyrimidine(3-) in the intracellular. GTP 7,8-8,9-dihydrolase (diphosphate-forming) (EC 3.5.4.25), encoded by HELPY_0555 or HELPY_0558 or MetaCyc_GJAG_547_MONOMER or MetaCyc_GJAG_549_MONOMER.
- H(+) + H2O + 2,5-diamino-4-hydroxy-6-(5-phosphonatoribosylamino)pyrimidine(3-) <=> NH4(+) + 5-amino-6-(5-phospho-D-ribosylamino)uracil in the intracellular. 2,5-Diamino-6-hydroxy-4-(5-phosphoribosylamino)-pyrimidine 2-aminohydrolase (EC 3.5.4.26), encoded by HELPY_1478.
- H(+) + 5-amino-6-(5-phospho-D-ribosylamino)uracil + NADPH <=> 5-amino-6-(5-phospho-D-ribitylamino)uracil + NADP(+) in the intracellular. 5-amino-6-(5-phosphoribitylamino)uracil:NADP+ 1'-oxidoreductase (EC 1.1.1.193), encoded by HELPY_1478.
- 5-amino-6-(D-ribitylamino)uracil + phosphate <=> 5-amino-6-(5-phospho-D-ribitylamino)uracil + H2O in the intracellular. R07280 (EC 3.1.3.-), no gene assigned.
- 2 H(+) + flavin mononucleotide + NADPH <=> FMNH2 + NADP(+) in the intracellular. FMNH2:NADP+ oxidoreductase (EC 1.5.1.-, 1.5.1.29, 1.5.1.38, 1.5.1.39), encoded by MetaCyc_GJAG_716_MONOMER.
- H(+) + 1-deoxy-L-glycero-tetrulose 4-phosphate + formate <=> D-ribulose 5-phosphate(2-) in the intracellular. D-ribulose 5-phosphate formate-lyase (L-3,4-dihydroxybutan-2-one 4-phosphate-forming) (EC 4.1.99.12), encoded by HELPY_0555 or MetaCyc_GJAG_547_MONOMER.
- H(+) + flavin mononucleotide + ADP <=> riboflavin + ATP in the intracellular. ATP:riboflavin 5'-phosphotransferase (EC 2.7.1.26), encoded by HELPY_0366 or MetaCyc_GJAG_362_MONOMER.
- H(+) + riboflavin + 5-amino-6-(D-ribitylamino)uracil <=> H(+) + 2 6,7-dimethyl-8-(1-D-ribityl)lumazine in the intracellular. 6,7-Dimethyl-8-(1-D-ribityl)lumazine:6,7-dimethyl-8-(1-D-ribityl)lumazine 2,3-butanediyltransferase (EC 2.5.1.9), encoded by HELPY_1577 or MetaCyc_GJAG_2_MONOMER or MetaCyc_GJAG_1556_MONOMER.
- H(+) + 6,7-dimethyl-8-(1-D-ribityl)lumazine + 2 H2O + phosphate <=> H(+) + 1-deoxy-L-glycero-tetrulose 4-phosphate + 5-amino-6-(D-ribitylamino)uracil in the intracellular. 5-amino-6-(D-ribitylamino)uracil butanedionetransferase (EC 2.5.1.78, 2.5.1.9), encoded by HELPY_0002.
- H(+) + CDP + flavin mononucleotide <=> riboflavin + CTP(3-) in the intracellular. CTP:riboflavin 5'-phosphotransferase (EC 2.7.1.161), encoded by HELPY_0366.

Subsystem: Riboflavin metabolism